Pathway: Carbapenem biosynthesis - Labrenzia sp. CP4
KEGG pathway lap00332
Organism: Labrenzia sp. CP4 (Prokaryotes > Bacteria > Alphaproteobacteria > Labrenzia)
Projected from a reference pathway through KEGG orthologs, so not all of it need apply to this organism.
Only part of this genome's gene assignments is listed here.
Class: Metabolism > Biosynthesis of other secondary metabolites

Reactions:
* L-Glutamate => L-Glutamyl 5-phosphate. ATP + L-Glutamate <=> ADP + L-Glutamyl 5-phosphate (R00239, EC 2.7.2.11). Catalysed by glutamate 5-kinase: ACP90_21160.
* L-Glutamyl 5-phosphate => L-Glutamate 5-semialdehyde. L-Glutamate 5-semialdehyde + Orthophosphate + NADP+ <=> L-Glutamyl 5-phosphate + NADPH + H+ (R03313, EC 1.2.1.41). Catalysed by glutamate-5-semialdehyde dehydrogenase: proA (ACP90_21155).
